One subsystem of AGORA2 Escherichia coli H299, a genome-scale metabolic model of Escherichia coli H299, version 2.01: 44 reactions and 69 genes.

reaction | equation | compartment | EC | gene rule | PMID
1-Pyrroline-4-hydroxy-2-carboxylate aminohydrolase (decyclizing) | 1-Pyrroline-4-hydroxy-2-carboxylate + Water + proton ⇌ 2,5-Dioxopentanoate + Ammonium | cytosol | 3.5.4.22 | ECOG_RS19810 | -
5-deoxyadenosine nuclosidase | 5-Deoxyadenosine + Water → 5-deoxyribose + Adenine | cytosol | - | - | -
Trans-aconitate methyltransferase | trans-Aconitate + S-Adenosyl-L-methionine → E-3-carboxy-2-pentenedioate 6-methyl ester + S-Adenosyl-L-homocysteine | cytosol | 2.1.1.144 | ECOG_RS14430 or WP_001286572.1 | -
S-Adenosyl-L-methionine:[myelin-basic-protein]-arginine N-omega methyltransferase | S-Adenosyl-L-methionine + [Myeline basic protein] L-arginine ⇌ S-Adenosyl-L-homocysteine + proton + [Myeline basic protein] N(omega)-methyl-L-arginine | cytosol | - | WP_000096051.1 | -
acetylornithine transaminase | N(2)-acetyl-L-ornithine + 2-Oxoglutarate ⇌ 2-acetamido-5-oxopentanoate + L-glutamate | cytosol | 2.6.1.11 | 656393.3.5161_7.peg | -
glutamate 5-kinase | ATP + L-glutamate → ADP + L-Glutamate 5-phosphate | cytosol | 2.7.2.11 | 656393.3.907.peg | -
Glutamate-5-semialdehyde dehydrogenase, reversible | L-Glutamate 5-phosphate + proton + Nicotinamide adenine dinucleotide phosphate - reduced ⇌ L-Glutamate 5-semialdehyde + Nicotinamide adenine dinucleotide phosphate + hydrogenphosphate | cytosol | 1.2.1.41 | 656393.3.908.peg | -
ornithine transacetylase | N(2)-acetyl-L-ornithine + L-glutamate ⇌ N-acetyl-L-glutamate(2-) + Ornithine | cytosol | 2.3.1.35 | 656393.3.5160_17.peg | -
acetylglutamate kinase | N-acetyl-L-glutamate(2-) + ATP → N-acetyl-L-gamma-glutamyl phosphate(3-) + ADP | cytosol | 2.7.2.8 | (ECOG_RS01505 or WP_001295507.1) or (WP_001295507.1 or ECOG_RS01505) | -
L-Arginine:glycine amidinotransferase | 4-Aminobutanoate + L-arginine ⇌ 4-Guanidinobutanoate + Ornithine | cytosol | - | ECOG_RS09145 or ECOG_RS01565 or ECOG_RS21690 or ECOG_RS17475 | -
4-Guanidinobutanoate amidinohydrolase | 4-Guanidinobutanoate + Water ⇌ 4-Aminobutanoate + Urea | cytosol | - | WP_001299008.1 or ECOG_RS20160 | -
Adenosylmethionine Decarboxylase | S-Adenosyl-L-methionine + proton → S-Adenosylmethioninamine + Carbon dioxide | cytosol | 4.1.1.50 | ECOG_RS21180 | -
allophanate hydrolase | Allophanate + Water + 3 proton → 2 Carbon dioxide + 2 Ammonium | cytosol | 3.5.1.54 | ECOG_RS18380 and ECOG_RS18385 | -
amidase | 4-Guanidinobutanamide + Water → 4-Guanidinobutanoate + Ammonium | cytosol | 3.5.1.4 | ECOG_RS20555 | -
amidase | Water + 2-Phenylacetamide → Ammonium + phenylacetate | cytosol | 3.5.1.4 | ECOG_RS20555 | -
amidase | Acetamide + Water → Acetate + Ammonium | cytosol | 3.5.1.4 | ECOG_RS20555 | -
amidase | Acrylamide + Water → acrylate + Ammonium | cytosol | 3.5.1.4 | ECOG_RS20555 | -
arginine decarboxylase | L-arginine + proton → agmatinium(2+) + Carbon dioxide | cytosol | 4.1.1.19 | ECOG_RS23320 or ECOG_RS06975 or (WP_001295380.1 or WP_000978669.1) | -
agmatinase | agmatinium(2+) + Water → Putrescine + Urea | cytosol | 3.5.3.11 | WP_000105566.1 or ECOG_RS06985 | -
Spermidine:putrescine 4-aminobutyltransferase | Putrescine + Spermidine ⇌ trimethylenediaminium + Homospermidine | cytosol | - | WP_000197204.1 or ECOG_RS01625 | -
Putrescine:putrescine 4-aminobutyltransferase (ammonia-forming) | 2 Putrescine ⇌ Homospermidine + Ammonium | cytosol | - | ECOG_RS01625 or WP_000197204.1 | -
Putrescine Transaminase | 2-Oxoglutarate + Putrescine → 4-Aminobutanal + L-glutamate | cytosol | 2.6.1.29 | WP_032140334.1 or ECOG_RS06215 | -
Arginine racemase | L-arginine ⇌ D-arginine | cytosol | - | ECOG_RS02055 or ECOG_RS09650 | -
Arginine succinyltransferase | L-arginine + Succinyl-CoA → Coenzyme A + proton + N2-Succinyl-L-arginine | cytosol | 2.3.1.109 | WP_000989455.1 or ECOG_RS13190 | -
Succinylarginine dihydrolase | 2 Water + 2 proton + N2-Succinyl-L-arginine → Carbon dioxide + 2 Ammonium + N2-Succinyl-L-ornithine | cytosol | 2.6.1.69 | WP_000994949.1 or ECOG_RS13200 | -
Succinylornithine transaminase | 2-Oxoglutarate + N2-Succinyl-L-ornithine → L-glutamate + N2-Succinyl-L-glutamate 5-semialdehyde | cytosol | 2.6.1.81 | ECOG_RS13185 | -
Succinylglutamic semialdehyde dehydrogenase | Water + Nicotinamide adenine dinucleotide + N2-Succinyl-L-glutamate 5-semialdehyde → 2 proton + Nicotinamide adenine dinucleotide - reduced + N2-Succinyl-L-glutamate | cytosol | 1.2.1.71 | ECOG_RS13195 | -
Succinylglutamate desuccinylase | Water + N2-Succinyl-L-glutamate → L-glutamate + Succinate | cytosol | 3.5.1.96 | (WP_000368506.1 or ECOG_RS13205) or (ECOG_RS13205 or WP_000368506.1) | -
Carbamate kinase | ATP + Carbon dioxide + Ammonium → ADP + Carbamoyl phosphate + 2 proton | cytosol | - | WP_000855388.1 or WP_000661660.1 or ECOG_RS02180 or ECOG_RS20240 or ECOG_RS19295 or WP_000240565.1 | -
N-acetylornithine carbamoyltransferase | N(2)-acetyl-L-ornithine + Carbamoyl phosphate → N-Acetyl-L-citrulline + hydrogenphosphate | cytosol | 2.1.3.9 | WP_001088084.1 or WP_000087287.1 or ECOG_RS02205 or WP_000098631.1 or ECOG_RS09140 or WP_000609007.1 or ECOG_RS06995 | -
Creatinine iminohydrolase | creatinine + Water + proton ⇌ N-Methylhydantoin + Ammonium | cytosol | - | WP_001176295.1 or ECOG_RS15400 | -
L-Erythro-4-Hydroxyglutamate:2-Oxoglutarate Aminotransferase | 2-Oxoglutarate + erythro-4-hydroxy-L-glutamate(1-) → 4-hydroxy-2-oxoglutarate(2-) + L-glutamate | cytosol | 2.6.1.1 | ECOG_RS16960 or WP_000462684.1 | -
2-dehydro-3-deoxy-phosphogluconate aldolase | 4-hydroxy-2-oxoglutarate(2-) ⇌ glyoxylate + Pyruvate | cytosol | 4.1.2.14 | (ECOG_RS12710 and ECOG_RS12710) or ECOG_RS12710 | -
gamma-glutamyl-gamma aminobutyric acid dehydrogenase | gamma-glutamyl-gamma-butyraldehyde + Water + Nicotinamide adenine dinucleotide phosphate ⇌ gamma-glutamyl-gamma aminobutyric acid + 2 proton + Nicotinamide adenine dinucleotide phosphate - reduced | cytosol | 1.2.1.- | ECOG_RS15260 or (WP_001289165.1 or WP_000799956.1 or ECOG_RS04485) | -
Gamma-glutamyl-gamma aminobutyric acid dehydrogenase, NAD | gamma-glutamyl-gamma-butyraldehyde + Water + Nicotinamide adenine dinucleotide ⇌ gamma-glutamyl-gamma aminobutyric acid + 2 proton + Nicotinamide adenine dinucleotide - reduced | cytosol | 1.2.1.- | ECOG_RS15260 or (WP_001289165.1 or WP_000799956.1 or ECOG_RS04485) | -
methylthioadenosine nucleosidase | 5-Methylthioadenosine + Water → 5-Methylthio-D-ribose + Adenine | cytosol | 3.2.2.16 | ECOG_RS20980 and ECOG_RS20980 | -
L-ProlineNADP+ 5-oxidoreductase | Nicotinamide adenine dinucleotide phosphate + L-proline ⇌ 1-Pyrroline-5-carboxylate + 2 proton + Nicotinamide adenine dinucleotide phosphate - reduced | cytosol | 1.5.1.2 | WP_001295331.1 or ECOG_RS19940 | -
L-ProlineNAD+ 5-Oxidoreductase | Nicotinamide adenine dinucleotide + L-proline → 1-Pyrroline-5-carboxylate + 2 proton + Nicotinamide adenine dinucleotide - reduced | cytosol | 1.5.1.2, 1.5.99.8 | ECOG_RS19940 or WP_001295331.1 | -
Proline Dehydrogenase | Flavin adenine dinucleotide oxidized + L-proline → 1-Pyrroline-5-carboxylate + Flavin adenine dinucleotide reduced + proton | cytosol | 1.5.-.-, 1.5.99.8 | ECOG_RS16565 | -
Proline dehydrogenase (trans-4-Hydroxy-L-proline) | trans-4-hydroxy-L-proline + Flavin adenine dinucleotide oxidized ⇌ L-1-Pyrroline-3-hydroxy-5-carboxylate + Flavin adenine dinucleotide reduced + proton | cytosol | 1.5.99.8 | ECOG_RS16565 | -
Glutathionylspermidine amidase | Glutathionylspermidine + Water → Reduced glutathione + Spermidine | cytosol | 3.5.1.78 | ECOG_RS06650 | -
Glutathionylspermidine synthetase | ATP + Reduced glutathione + Spermidine → ADP + Glutathionylspermidine + proton + hydrogenphosphate | cytosol | 6.3.1.8 | ECOG_RS06650 | -
Spermidine acetyltransferase | Acetyl-CoA + Spermidine → N(1)-acetylspermidinium(2+) + Coenzyme A + proton | cytosol | 2.3.1.57 | WP_001138584.1 or ECOG_RS13985 | -
Spermidine acetyltransferase (N8) | Acetyl-CoA + Spermidine → Coenzyme A + proton + N(8)-acetylspermidinium(2+) | cytosol | 2.3.1.57, 2.6.1.29 | WP_001138584.1 or ECOG_RS13985 | -

Subsystem: Arginine and proline metabolism